One subsystem of output_orthofinder_from_UTI89 (PaulineGHG/aucomana), a genome-scale metabolic model of an organism or community that the file does not name: 3 reactions and 4 genes.

- ATP + 5-(2-hydroxyethyl)-4-methylthiazole -> H+ + ADP + 4-methyl-5-(2-phosphooxyethyl)thiazole in the cytosol. hydroxyethylthiazole kinase, encoded by (LF82_2255) or (LF82_2538).
- 4-methyl-5-(2-phosphooxyethyl)thiazole + 4-amino-2-methyl-5-(diphosphooxymethyl)pyrimidine + H+ -> thiamine phosphate + diphosphate in the cytosol. thiamine-phosphate pyrophosphorylase, encoded by LF82_2248.
- thiamine phosphate + ATP -> thiamine diphosphate + ADP in the cytosol. thiamin-monophosphate kinase, encoded by LF82_2254.

Subsystem: thiamine salvage II